Glycerophospholipid metabolism in Aerococcus christensenii CCUG28831
Subsystem of EMBL GEMs Aerococcus christensenii CCUG28831, a genome-scale metabolic model of Aerococcus christensenii CCUG28831. It holds 71 reactions and 6 genes.
The model file names no subsystems; reactions are grouped by the subsystem or pathway that their identifiers have in BiGG, VMH, KEGG or MetaCyc, so a group may be only a fragment of its pathway.

1. 2-acyl-glycerophospho-ethanolamine acyltransferase (n-C14:0) (2AGPEAT140)
   2-Acyl-sn-glycero-3-phosphoethanolamine (n-C14:0) + ATP + Tetradecanoate (n-C14:0) → AMP + Phosphatidylethanolamine (ditetradecanoyl, n-C14:0) + Diphosphate  (cytosol)

2. 2-acyl-glycerophospho-ethanolamine acyltransferase (n-C16:0) (2AGPEAT160), EC 2.3.1.40
   2-Acyl-sn-glycero-3-phosphoethanolamine (n-C16:0) + ATP + Hexadecanoate (n-C16:0) → AMP + Phosphatidylethanolamine (dihexadecanoyl, n-C16:0) + Diphosphate  (cytosol)

3. 2-acyl-glycerophospho-ethanolamine acyltransferase (n-C16:1) (2AGPEAT161)
   2-Acyl-sn-glycero-3-phosphoethanolamine (n-C16:1) + ATP + Hexadecenoate (n-C16:1) → AMP + Phosphatidylethanolamine (dihexadec-9enoyl, n-C16:1) + Diphosphate  (cytosol)

4. 2-acyl-glycerophospho-ethanolamine acyltransferase (n-C18:0) (2AGPEAT180), EC 2.3.1.40
   2-Acyl-sn-glycero-3-phosphoethanolamine (n-C18:0) + ATP + Octadecanoate (n-C18:0) → AMP + Phosphatidylethanolamine (dioctadecanoyl, n-C18:0) + Diphosphate  (cytosol)

5. 2-acyl-glycerophospho-ethanolamine acyltransferase (n-C18:1) (2AGPEAT181)
   2-Acyl-sn-glycero-3-phosphoethanolamine (n-C18:1) + ATP + Octadecenoate (n-C18:1) → AMP + Phosphatidylethanolamine (dioctadec-11-enoyl, n-C18:1) + Diphosphate  (cytosol)

6. Acyl-(acyl carrier protein):phosphate acyltransferase (C12:0) (ACPPAT120)
   Dodecanoyl-ACP (n-C12:0ACP) + H+ + Phosphate → Acyl carrier protein + Dodecanoly-phosphate (n-C12:0)  (cytosol)
   Genes: plsX

7. Acyl-phosphate:glycerol-3-phosphate acyltransferase (C12:0) (APG3PAT120)
   Dodecanoly-phosphate (n-C12:0) + Glycerol 3-phosphate → 1-dodecanoyl-sn-glycerol 3-phosphate + H+ + Phosphate  (cytosol)
   Genes: plsY

8. 1-tetradecanoyl-sn-glycerol 3-phosphate O-acyltransferase (n-C12:0) (AGPAT120), EC 2.3.1.51
   1-dodecanoyl-sn-glycerol 3-phosphate + Dodecanoyl-ACP (n-C12:0ACP) → Acyl carrier protein + 1,2-didodecanoyl-sn-glycerol 3-phosphate  (cytosol)

9. CDP-diacylglycerol synthetase (n-C12:0) (DASYN120), EC 2.7.7.41
   CTP + H+ + 1,2-didodecanoyl-sn-glycerol 3-phosphate → CDP-1,2-didodecanoylglycerol + Diphosphate  (cytosol)
   Genes: AWM71_RS05085

10. Phosphatidylserine syntase (n-C12:0) (PSSA120), EC 2.7.8.8
   CDP-1,2-didodecanoylglycerol + L-Serine → CMP + H+ + Phosphatidylserine (didodecanoyl, n-C12:0)  (cytosol)

11. Phosphatidylserine decarboxylase (n-C12:0) (PSD120), EC 4.1.1.65
   H+ + Phosphatidylserine (didodecanoyl, n-C12:0) → CO2 + Phosphatidylethanolamine (didodecanoyl, n-C12:0)  (cytosol)

12. Phosphatidate phosphatase (n-C12:0) (PAPA120)
   H2O + 1,2-didodecanoyl-sn-glycerol 3-phosphate → 1,2-Diacyl-sn-glycerol (didodecanoyl, n-C12:0) + Phosphate  (cytosol)

13. Diacylglycerol kinase (n-C12:0) (DAGK120)
   1,2-Diacyl-sn-glycerol (didodecanoyl, n-C12:0) + ATP → ADP + H+ + 1,2-didodecanoyl-sn-glycerol 3-phosphate  (cytosol)
   Genes: AWM71_RS07665

14. Acyl-(acyl carrier protein):phosphate acyltransferase (C14:0) (ACPPAT140)
   H+ + Myristoyl-ACP (n-C14:0ACP) + Phosphate → Acyl carrier protein + Tetradecanoyl-phosphate (n-C14:0)  (cytosol)
   Genes: plsX

15. Acyl-phosphate:glycerol-3-phosphate acyltransferase (C14:0) (APG3PAT140)
   Glycerol 3-phosphate + Tetradecanoyl-phosphate (n-C14:0) → 1-tetradecanoyl-sn-glycerol 3-phosphate + H+ + Phosphate  (cytosol)
   Genes: plsY

16. 1-tetradecanoyl-sn-glycerol 3-phosphate O-acyltransferase (n-C14:0) (AGPAT140), EC 2.3.1.51
   1-tetradecanoyl-sn-glycerol 3-phosphate + Myristoyl-ACP (n-C14:0ACP) → Acyl carrier protein + 1,2-ditetradecanoyl-sn-glycerol 3-phosphate  (cytosol)

17. CDP-diacylglycerol synthetase (n-C14:0) (DASYN140), EC 2.7.7.41
   CTP + H+ + 1,2-ditetradecanoyl-sn-glycerol 3-phosphate → CDP-1,2-ditetradecanoylglycerol + Diphosphate  (cytosol)
   Genes: AWM71_RS05085

18. CDP-Diacylglycerol pyrophostatase (n-C14:0) (CDAPPA140), EC 3.6.1.26
   CDP-1,2-ditetradecanoylglycerol + H2O → CMP + 2 H+ + 1,2-ditetradecanoyl-sn-glycerol 3-phosphate  (cytosol)

19. Phosphatidate phosphatase (n-C14:0) (PAPA140)
   H2O + 1,2-ditetradecanoyl-sn-glycerol 3-phosphate → 1,2-Diacyl-sn-glycerol (ditetradecanoyl, n-C14:0) + Phosphate  (cytosol)

20. Diacylglycerol kinase (n-C14:0) (DAGK140)
   1,2-Diacyl-sn-glycerol (ditetradecanoyl, n-C14:0) + ATP → ADP + H+ + 1,2-ditetradecanoyl-sn-glycerol 3-phosphate  (cytosol)
   Genes: AWM71_RS07665

21. Acyl-(acyl carrier protein):phosphate acyltransferase (C14:1) (ACPPAT141)
   H+ + Phosphate + Cis-tetradec-7-enoyl-[acyl-carrier protein] (n-C14:1) → Acyl carrier protein + Tetradecanoyl-phosphate (n-C14:1)  (cytosol)
   Genes: plsX

22. Acylphosphatase (C14:1) (APH141)
   H2O + Tetradecanoyl-phosphate (n-C14:1) → 2 H+ + Phosphate + Tetradecenoate (n-C14:1)  (cytosol)

23. 2-acyl-glycerophospho-ethanolamine acyltransferase (n-C14:1) (2AGPEAT141)
   2-Acyl-sn-glycero-3-phosphoethanolamine (n-C14:1) + ATP + Tetradecenoate (n-C14:1) → AMP + Phosphatidylethanolamine (ditetradec-7-enoyl, n-C14:1) + Diphosphate  (cytosol)

24. Acyl-(acyl carrier protein):phosphate acyltransferase (C16:0) (ACPPAT160)
   H+ + Palmitoyl-ACP (n-C16:0ACP) + Phosphate → Acyl carrier protein + Hexadecanoyl-phosphate (n-C16:0)  (cytosol)
   Genes: plsX

25. Acyl-phosphate:glycerol-3-phosphate acyltransferase (C16:0) (APG3PAT160)
   Glycerol 3-phosphate + Hexadecanoyl-phosphate (n-C16:0) → 1-hexadecanoyl-sn-glycerol 3-phosphate + H+ + Phosphate  (cytosol)
   Genes: plsY

26. 1-hexadecanoyl-sn-glycerol 3-phosphate O-acyltransferase (n-C16:0) (AGPAT160), EC 2.3.1.51
   1-hexadecanoyl-sn-glycerol 3-phosphate + Palmitoyl-ACP (n-C16:0ACP) → Acyl carrier protein + 1,2-dihexadecanoyl-sn-glycerol 3-phosphate  (cytosol)

27. CDP-diacylglycerol synthetase (n-C16:0) (DASYN160), EC 2.7.7.41
   CTP + H+ + 1,2-dihexadecanoyl-sn-glycerol 3-phosphate → CDP-1,2-dihexadecanoylglycerol + Diphosphate  (cytosol)
   Genes: AWM71_RS05085

28. CDPPT160
   CDP-1,2-dihexadecanoylglycerol + Myo-Inositol → CMP + H+ + Phosphatidyl 1D myo inositol  (cytosol)

29. Acyl-(acyl carrier protein):phosphate acyltransferase (C16:1) (ACPPAT161)
   H+ + Cis-hexadec-9-enoyl-[acyl-carrier protein] (n-C16:1) + Phosphate → Acyl carrier protein + Hexadecanoyl-phosphate (n-C16:1)  (cytosol)
   Genes: plsX

30. Acyl-phosphate:glycerol-3-phosphate acyltransferase (C16:1) (APG3PAT161)
   Glycerol 3-phosphate + Hexadecanoyl-phosphate (n-C16:1) → 1-hexadec-9-enoyl-sn-glycerol 3-phosphate + H+ + Phosphate  (cytosol)
   Genes: plsY

31. 1-hexadec-7-enoyl-sn-glycerol 3-phosphate O-acyltransferase (n-C16:1) (AGPAT161), EC 2.3.1.51
   1-hexadec-9-enoyl-sn-glycerol 3-phosphate + Cis-hexadec-9-enoyl-[acyl-carrier protein] (n-C16:1) → Acyl carrier protein + 1,2-dihexadec-9-enoyl-sn-glycerol 3-phosphate  (cytosol)

32. Phosphatidate phosphatase (n-C16:1) (PAPA161)
   H2O + 1,2-dihexadec-9-enoyl-sn-glycerol 3-phosphate → 1,2-Diacyl-sn-glycerol (dihexadec-9-enoyl, n-C16:1) + Phosphate  (cytosol)

33. Diacylglycerol kinase (n-C16:1) (DAGK161)
   1,2-Diacyl-sn-glycerol (dihexadec-9-enoyl, n-C16:1) + ATP → ADP + H+ + 1,2-dihexadec-9-enoyl-sn-glycerol 3-phosphate  (cytosol)
   Genes: AWM71_RS07665

34. Acyl-(acyl carrier protein):phosphate acyltransferase (C18:0) (ACPPAT180)
   H+ + Octadecanoyl-ACP (n-C18:0ACP) + Phosphate → Acyl carrier protein + Octadecanoyl-phosphate (n-C18:0)  (cytosol)
   Genes: plsX

35. Acyl-phosphate:glycerol-3-phosphate acyltransferase (C18:0) (APG3PAT180)
   Glycerol 3-phosphate + Octadecanoyl-phosphate (n-C18:0) → 1-octadecanoyl-sn-glycerol 3-phosphate + H+ + Phosphate  (cytosol)
   Genes: plsY

36. 1-octadecanoyl-sn-glycerol 3-phosphate O-acyltransferase (n-C18:0) (AGPAT180), EC 2.3.1.51
   1-octadecanoyl-sn-glycerol 3-phosphate + Octadecanoyl-ACP (n-C18:0ACP) → Acyl carrier protein + 1,2-dioctadecanoyl-sn-glycerol 3-phosphate  (cytosol)

37. Phosphatidate phosphatase (n-C18:0) (PAPA180)
   H2O + 1,2-dioctadecanoyl-sn-glycerol 3-phosphate → 1,2-Diacyl-sn-glycerol (dioctadecanoyl, n-C18:0) + Phosphate  (cytosol)

38. Diacylglycerol kinase (n-C18:0) (DAGK180)
   1,2-Diacyl-sn-glycerol (dioctadecanoyl, n-C18:0) + ATP → ADP + H+ + 1,2-dioctadecanoyl-sn-glycerol 3-phosphate  (cytosol)
   Genes: AWM71_RS07665

39. Acyl-(acyl carrier protein):phosphate acyltransferase (C18:1) (ACPPAT181)
   H+ + Cis-octadec-11-enoyl-[acyl-carrier protein] (n-C18:1) + Phosphate → Acyl carrier protein + Octadecanoyl-phosphate (n-C18:1)  (cytosol)
   Genes: plsX

40. Acyl-phosphate:glycerol-3-phosphate acyltransferase (C18:1) (APG3PAT181)
   Glycerol 3-phosphate + Octadecanoyl-phosphate (n-C18:1) → 1-octadec-11-enoyl-sn-glycerol 3-phosphate + H+ + Phosphate  (cytosol)
   Genes: plsY

41. 1-octadec-7-enoyl-sn-glycerol 3-phosphate O-acyltransferase (n-C18:1) (AGPAT181), EC 2.3.1.51
   1-octadec-11-enoyl-sn-glycerol 3-phosphate + Cis-octadec-11-enoyl-[acyl-carrier protein] (n-C18:1) → Acyl carrier protein + 1,2-dioctadec-11-enoyl-sn-glycerol 3-phosphate  (cytosol)

42. Diacylglycerol kinase (n-C16:0) (DAGK160), EC 2.7.1.107
   1,2-Diacyl-sn-glycerol (dihexadecanoyl, n-C16:0) + ATP → ADP + H+ + 1,2-dihexadecanoyl-sn-glycerol 3-phosphate  (cytosol)
   Genes: AWM71_RS07665

43. Lysophospholipase L2 (2-acylglycerophosphotidate, n-C12:0) (LPLIPAL2A120), EC 3.1.1.5
   2-dodecanoyl-sn-glycerol 3-phosphate + H2O → Dodecanoate (n-C12:0) + Glycerol 3-phosphate + 2 H+  (cytosol)

44. Glycerol-3-phosphate acyltransferase (C12:0) (G3PAT120), EC 2.3.1.15
   Dodecanoyl-ACP (n-C12:0ACP) + Glycerol 3-phosphate → 1-dodecanoyl-sn-glycerol 3-phosphate + Acyl carrier protein  (cytosol)
   Genes: plsX

45. Glycerol-3-phosphate acyltransferase (C14:0) (G3PAT140), EC 2.3.1.15
   Glycerol 3-phosphate + Myristoyl-ACP (n-C14:0ACP) → 1-tetradecanoyl-sn-glycerol 3-phosphate + Acyl carrier protein  (cytosol)
   Genes: plsX

46. Glycerol-3-phosphate acyltransferase (C16:0) (G3PAT160), EC 2.3.1.15
   Glycerol 3-phosphate + Palmitoyl-ACP (n-C16:0ACP) → 1-hexadecanoyl-sn-glycerol 3-phosphate + Acyl carrier protein  (cytosol)
   Genes: plsX or plsY

47. Glycerol-3-phosphate acyltransferase (C16:1) (G3PAT161), EC 2.3.1.15
   Glycerol 3-phosphate + Cis-hexadec-9-enoyl-[acyl-carrier protein] (n-C16:1) → 1-hexadec-9-enoyl-sn-glycerol 3-phosphate + Acyl carrier protein  (cytosol)
   Genes: plsX or plsY

48. Glycerol-3-phosphate acyltransferase (C18:0) (G3PAT180), EC 2.3.1.15
   Glycerol 3-phosphate + Octadecanoyl-ACP (n-C18:0ACP) → 1-octadecanoyl-sn-glycerol 3-phosphate + Acyl carrier protein  (cytosol)
   Genes: plsX or plsY

49. Glycerol-3-phosphate acyltransferase (C18:1) (G3PAT181), EC 2.3.1.15
   Glycerol 3-phosphate + Cis-octadec-11-enoyl-[acyl-carrier protein] (n-C18:1) → 1-octadec-11-enoyl-sn-glycerol 3-phosphate + Acyl carrier protein  (cytosol)
   Genes: plsX or plsY

50. Glycerol-3-phosphate dehydrogenase (NAD) (G3PD1), EC 1.1.1.94
   Glycerol 3-phosphate + NAD+ ⇌ Dihydroxyacetone phosphate + H+ + NADH  (cytosol)
   Genes: AWM71_RS02595

51. Glycerol 3 phosphate dehydrogenase  menaquinone 7 (G3PD4)
   Glycerol 3-phosphate + Menaquinone 7 → Dihydroxyacetone phosphate + Menaquinol 7  (cytosol)
   Genes: glpO

52. Phospholipase A1 (phosphatidate, n-C12:0) (periplasm) (PLIPA1A120pp), EC 3.1.1.32
   H2O + 1,2-didodecanoyl-sn-glycerol 3-phosphate → 2-dodecanoyl-sn-glycerol 3-phosphate + Dodecanoate (n-C12:0)  (periplasm)

53. Phospholipase A1 (phosphatidylethanolamine, n-C14:0) (periplasm) (PLIPA1E140pp)
   H2O + Phosphatidylethanolamine (ditetradecanoyl, n-C14:0) → 2-Acyl-sn-glycero-3-phosphoethanolamine (n-C14:0) + H+ + Tetradecanoate (n-C14:0)  (periplasm)

54. Phospholipase A1 (phosphatidylethanolamine, n-C14:1) (periplasm) (PLIPA1E141pp)
   H2O + Phosphatidylethanolamine (ditetradec-7-enoyl, n-C14:1) → 2-Acyl-sn-glycero-3-phosphoethanolamine (n-C14:1) + H+ + Tetradecenoate (n-C14:1)  (periplasm)

55. Phospholipase A1 (phosphatidylethanolamine, n-C16:0) (periplasm) (PLIPA1E160pp), EC 3.1.1.32
   H2O + Phosphatidylethanolamine (dihexadecanoyl, n-C16:0) → 2-Acyl-sn-glycero-3-phosphoethanolamine (n-C16:0) + H+ + Hexadecanoate (n-C16:0)  (periplasm)

56. Phospholipase A1 (phosphatidylethanolamine, n-C16:1) (periplasm) (PLIPA1E161pp)
   H2O + Phosphatidylethanolamine (dihexadec-9enoyl, n-C16:1) → 2-Acyl-sn-glycero-3-phosphoethanolamine (n-C16:1) + H+ + Hexadecenoate (n-C16:1)  (periplasm)

57. Phospholipase A1 (phosphatidylethanolamine, n-C18:0) (periplasm) (PLIPA1E180pp), EC 3.1.1.32
   H2O + Phosphatidylethanolamine (dioctadecanoyl, n-C18:0) → 2-Acyl-sn-glycero-3-phosphoethanolamine (n-C18:0) + H+ + Octadecanoate (n-C18:0)  (periplasm)

58. Phospholipase A1 (phosphatidylethanolamine, n-C18:1) (periplasm) (PLIPA1E181pp)
   H2O + Phosphatidylethanolamine (dioctadec-11-enoyl, n-C18:1) → 2-Acyl-sn-glycero-3-phosphoethanolamine (n-C18:1) + H+ + Octadecenoate (n-C18:1)  (periplasm)

59. Phospholipase A2 (phosphatidate, n-C14:0) (periplasm) (PLIPA2A140pp), EC 3.1.1.4
   H2O + 1,2-ditetradecanoyl-sn-glycerol 3-phosphate → 1-tetradecanoyl-sn-glycerol 3-phosphate + H+ + Tetradecanoate (n-C14:0)  (periplasm)

60. Lysophospholipase L1 (2-acylglycerophosphotidate, n-C14:0) (periplasm) (LPLIPAL1A140pp), EC 3.1.1.5
   1-tetradecanoyl-sn-glycerol 3-phosphate + H2O → Glycerol 3-phosphate + H+ + Tetradecanoate (n-C14:0)  (periplasm)

61. Phospholipase A2 (phosphatidate, n-C16:0) (periplasm) (PLIPA2A160pp), EC 3.1.1.4
   H2O + 1,2-dihexadecanoyl-sn-glycerol 3-phosphate → 1-hexadecanoyl-sn-glycerol 3-phosphate + H+ + Hexadecanoate (n-C16:0)  (periplasm)

62. Lysophospholipase L1 (2-acylglycerophosphotidate, n-C16:0) (periplasm) (LPLIPAL1A160pp), EC 3.1.1.5
   1-hexadecanoyl-sn-glycerol 3-phosphate + H2O → Glycerol 3-phosphate + H+ + Hexadecanoate (n-C16:0)  (periplasm)

63. Phospholipase A2 (phosphatidate, n-C16:1) (periplasm) (PLIPA2A161pp)
   H2O + 1,2-dihexadec-9-enoyl-sn-glycerol 3-phosphate → 1-hexadec-9-enoyl-sn-glycerol 3-phosphate + H+ + Hexadecenoate (n-C16:1)  (periplasm)

64. Lysophospholipase L1 (2-acylglycerophosphotidate, n-C16:1) (periplasm) (LPLIPAL1A161pp)
   1-hexadec-9-enoyl-sn-glycerol 3-phosphate + H2O → Glycerol 3-phosphate + H+ + Hexadecenoate (n-C16:1)  (periplasm)

65. Phospholipase A2 (phosphatidate, n-C18:0) (periplasm) (PLIPA2A180pp), EC 3.1.1.4
   H2O + 1,2-dioctadecanoyl-sn-glycerol 3-phosphate → 1-octadecanoyl-sn-glycerol 3-phosphate + H+ + Octadecanoate (n-C18:0)  (periplasm)

66. Lysophospholipase L1 (2-acylglycerophosphotidate, n-C18:0) (periplasm) (LPLIPAL1A180pp), EC 3.1.1.5
   1-octadecanoyl-sn-glycerol 3-phosphate + H2O → Glycerol 3-phosphate + H+ + Octadecanoate (n-C18:0)  (periplasm)

67. Phospholipase A2 (phosphatidate, n-C18:1) (periplasm) (PLIPA2A181pp)
   H2O + 1,2-dioctadec-11-enoyl-sn-glycerol 3-phosphate → 1-octadec-11-enoyl-sn-glycerol 3-phosphate + H+ + Octadecenoate (n-C18:1)  (periplasm)

68. Lysophospholipase L1 (2-acylglycerophosphotidate, n-C18:1) (periplasm) (LPLIPAL1A181pp)
   1-octadec-11-enoyl-sn-glycerol 3-phosphate + H2O → Glycerol 3-phosphate + H+ + Octadecenoate (n-C18:1)  (periplasm)

69. Phospholipase A2 (phosphatidylethanolamine, n-C12:0) (periplasm) (PLIPA2E120pp)
   H2O + Phosphatidylethanolamine (didodecanoyl, n-C12:0) → 1-Acyl-sn-glycero-3-phosphoethanolamine (n-C12:0) + Dodecanoate (n-C12:0) + H+  (periplasm)

70. Lysophospholipase L1 (2-acylglycerophosphoethanolamine, n-C12:0) (periplasm) (LPLIPAL1E120pp)
   1-Acyl-sn-glycero-3-phosphoethanolamine (n-C12:0) + H2O → Dodecanoate (n-C12:0) + Sn-Glycero-3-phosphoethanolamine + H+  (periplasm)

71. Sulfite reductase (SO3R)
   5 H+ + 3 NADH + Sulfite → 3 H2O + Hydrogen sulfide + 3 NAD+  (cytosol)

Genes: plsX, plsY, AWM71_RS07665, AWM71_RS05085, AWM71_RS02595, glpO